Transport in an organism or community that the file does not name (part 1 of 4)
Subsystem of model_updatedBiggDatabase (BioSystemsUM/bit-analysis), a genome-scale metabolic model of an organism or community that the file does not name. It holds 586 reactions and 65 genes.
The model file names no subsystems; reactions are grouped by the subsystem or pathway that their identifiers have in BiGG, VMH, KEGG or MetaCyc, so a group may be only a fragment of its pathway.

- gdp e GDP C10H12N5O11P2 [extracellular space] => gdp_e_GDP C10H12N5O11P2_C10H12N5O11P2 [outside]. gdp_e⇌, no gene assigned.
- na1 p Sodium [periplasm] + ppa p Propionate (n-C3:0) [periplasm] => na1 c Sodium [cytosol] + ppa c Propionate (n-C3:0) [cytosol]. na1 p+ppa p→na1 c+ppa c, encoded by WP_011097677.
- na1 c Sodium [cytosol] + h e H+ [extracellular space] <=> h c H+ [cytosol] + na1 e Sodium [extracellular space]. na1 c+h e⇌h c+na1 e, encoded by WP_004089535.
- h e H+ [extracellular space] + argp e L Arginine phosphate C6H14N4O5P [extracellular space] <=> h c H+ [cytosol] + argp c L Arginine phosphate C6H14N4O5P [cytosol]. h e+argp e⇌h c+argp c, no gene assigned.
- 2mpa c 2 methylpropanoic acid [cytosol] + h c H+ [cytosol] <=> 2mpa e 2 methylpropanoic acid [extracellular space] + h e H+ [extracellular space]. h c+2mpa c⇌h e+2mpa e, no gene assigned.
- 2mpa e 2 methylpropanoic acid [extracellular space] => 2mpa_e_2 methylpropanoic acid_C4H7O2 [outside]. 2mpa_e⇌, no gene assigned.
- raffin e Raffinose C18H32O16 [extracellular space] + h e H+ [extracellular space] => raffin c Raffinose C18H32O16 [cytosol] + h c H+ [cytosol]. h e+raffin e→h c+raffin c, no gene assigned.
- ac e Acetate [extracellular space] + h e H+ [extracellular space] <=> ac c Acetate [cytosol] + h c H+ [cytosol]. ac e+h e⇌ac c+h c, no gene assigned.
- h p H+ [periplasm] + ac p Acetate [periplasm] <=> ac c Acetate [cytosol] + h c H+ [cytosol]. ac p+h p⇌ac c+h c, no gene assigned.
- h e H+ [extracellular space] + inost e Myo-Inositol [extracellular space] <=> h c H+ [cytosol] + inost c Myo-Inositol [cytosol]. h e+inost e⇌h c+inost c, no gene assigned.
- h e H+ [extracellular space] + cmp e CMP C9H12N3O8P [extracellular space] <=> h c H+ [cytosol] + cmp c CMP C9H12N3O8P [cytosol]. cmp e+h e⇌cmp c+h c, no gene assigned.
- h c H+ [cytosol] + 2mba c 2 methyl butanoic acid [cytosol] <=> h e H+ [extracellular space] + 2mba e 2 methyl butanoic acid [extracellular space]. h c+2mba c⇌h e+2mba e, no gene assigned.
- 2mba e 2 methyl butanoic acid [extracellular space] => 2mba_e_2 methyl butanoic acid_C5H9O2 [outside]. 2mba_e⇌, no gene assigned.
- h e H+ [extracellular space] + ser D e D-Serine [extracellular space] => h c H+ [cytosol] + ser D c D-Serine [cytosol]. h e+ser D e→h c+ser D c, no gene assigned.
- h p H+ [periplasm] + fuc L p L-Fucose [periplasm] <=> fuc L c L-Fucose [cytosol] + h c H+ [cytosol]. fuc L p+h p⇌fuc L c+h c, encoded by WP_004088671 or WP_004087671.
- h c H+ [cytosol] + 2hxic L c L 2 hydroxyisocaproate [cytosol] => h e H+ [extracellular space] + 2hxic L e L 2 hydroxyisocaproate [extracellular space]. h c+2hxic L c→h e+2hxic L e, no gene assigned.
- h c H+ [cytosol] + 2hxic L c L 2 hydroxyisocaproate [cytosol] <=> h e H+ [extracellular space] + 2hxic L e L 2 hydroxyisocaproate [extracellular space]. h c+2hxic L c⇌h e+2hxic L e, no gene assigned.
- 2hxic L e L 2 hydroxyisocaproate [extracellular space] => 2hxic__L_e_L 2 hydroxyisocaproate_C6H11O3 [outside]. 2hxic L e⇌, no gene assigned.
- h e H+ [extracellular space] + pala e Palatinose C12H22O11 [extracellular space] => h c H+ [cytosol] + pala c Palatinose C12H22O11 [cytosol]. h e+pala e→h c+pala c, no gene assigned.
- 4 h c H+ [cytosol] + nadh c Nicotinamide adenine dinucleotide - reduced [cytosol] + 2dmmq8 c 2-Demethylmenaquinone 8 [cytosol] => 2dmmql8 c 2-Demethylmenaquinol 8 [cytosol] + nad c Nicotinamide adenine dinucleotide [cytosol] + 3 h p H+ [periplasm]. 2dmmq8 c+4.0h c+nadh c→2dmmql8 c+nad c+3.0h p (EC 1.6.5.3), no gene assigned.
- k p Potassium [periplasm] + h p H+ [periplasm] => h c H+ [cytosol] + k c Potassium [cytosol]. h p+k p→h c+k c, encoded by WP_011097507.
- 4 h c H+ [cytosol] + q8h2 c Ubiquinol-8 [cytosol] + 0.5 o2 c O2 O2 [cytosol] => 4 h p H+ [periplasm] + q8 c Ubiquinone-8 [cytosol] + h2o c H2O H2O [cytosol]. 4.0h c+0.5o2 c+q8h2 c→h2o c+q8 c+4.0h p, encoded by WP_004091030 and WP_004572855 and WP_004087849 and WP_004572901.
- mn2 c Manganese [cytosol] + h p H+ [periplasm] => h c H+ [cytosol] + mn2 p Manganese [periplasm]. mn2 c+h p→h c+mn2 p, encoded by WP_011098079.
- etoh p Ethanol [periplasm] + h p H+ [periplasm] <=> etoh c Ethanol [cytosol] + h c H+ [cytosol]. etoh p+h p⇌etoh c+h c, no gene assigned.
- etoh c Ethanol [cytosol] + h e H+ [extracellular space] <=> h c H+ [cytosol] + etoh e Ethanol [extracellular space]. etoh c+h e⇌h c+etoh e, no gene assigned.
- etoh e Ethanol [extracellular space] <=> etoh c Ethanol [cytosol]. etoh e⇌etoh c, no gene assigned.
- h c H+ [cytosol] + 2h3mb c 2 hydroxy 3 methyl butanoate [cytosol] => h e H+ [extracellular space] + 2h3mb e 2 hydroxy 3 methyl butanoate [extracellular space]. h c+2h3mb c→h e+2h3mb e, no gene assigned.
- 2h3mb e 2 hydroxy 3 methyl butanoate [extracellular space] => 2h3mb_e_2 hydroxy 3 methyl butanoate_C6H8O6PS [outside]. 2h3mb_e⇌, no gene assigned.
- h e H+ [extracellular space] + ile L e L-Isoleucine [extracellular space] => h c H+ [cytosol] + ile L c L-Isoleucine [cytosol]. h e+ile L e⇌h c+ile L c, no gene assigned. Closed in the default model.
- man1p e D-Mannose 1-phosphate [extracellular space] + h e H+ [extracellular space] <=> h c H+ [cytosol] + man1p c D-Mannose 1-phosphate [cytosol]. h e+man1p e⇌h c+man1p c, no gene assigned.
- h p H+ [periplasm] + his L p L-Histidine [periplasm] <=> h c H+ [cytosol] + his L c L-Histidine [cytosol]. h p+his L p⇌h c+his L c, encoded by WP_004090194 or WP_004087620.
- h e H+ [extracellular space] + mal L e L-Malate [extracellular space] <=> h c H+ [cytosol] + mal L c L-Malate [cytosol]. h e+mal L e⇌h c+mal L c, encoded by WP_004084487 or WP_004089027 or WP_027700422.
- h e H+ [extracellular space] + chor e Chorismate [extracellular space] <=> h c H+ [cytosol] + chor c Chorismate [cytosol]. h e+chor e⇌chor c+h c, no gene assigned.
- pi c Phosphate [cytosol] + adp c ADP C10H12N5O10P2 [cytosol] + 4 h p H+ [periplasm] <=> 3 h c H+ [cytosol] + atp c ATP C10H12N5O13P3 [cytosol] + h2o c H2O H2O [cytosol]. adp c+pi c+4.0h p⇌atp c+3.0h c+h2o c (EC 3.6.3.14), no gene assigned.
- 4 h c H+ [cytosol] + mql7_c_Menaquinol 7 C46H66O2 [cytosol] + 0.5 o2 c O2 O2 [cytosol] => mqn7_c_Menaquinone 7 C46H64O2 [cytosol] + 4 h e H+ [extracellular space] + h2o c H2O H2O [cytosol]. 4.0h c+0.5o2 c+mql7 c→h2o c+4.0h e+mqn7 c, no gene assigned.
- h e H+ [extracellular space] + met L c L-Methionine [cytosol] => h c H+ [cytosol] + met L e L-Methionine [extracellular space]. met L c+h e→h c+met L e, no gene assigned.
- h e H+ [extracellular space] + 3ump e 3 UMP C9H11N2O9P [extracellular space] <=> h c H+ [cytosol] + 3ump c 3 UMP C9H11N2O9P [cytosol]. 3ump e+h e⇌h c+3ump c, no gene assigned.
- h e H+ [extracellular space] + gly e Glycine [extracellular space] <=> h c H+ [cytosol] + gly c Glycine [cytosol]. gly e+h e⇌gly c+h c, no gene assigned.
- glu L e L-Glutamate [extracellular space] + h e H+ [extracellular space] <=> h c H+ [cytosol] + glu L c L-Glutamate [cytosol]. glu L e+h e⇌glu L c+h c, encoded by WP_004084487 or WP_004089027 or WP_027700422.
- h p H+ [periplasm] + glu L p L-Glutamate [periplasm] <=> h c H+ [cytosol] + glu L c L-Glutamate [cytosol]. glu L p+h p⇌glu L c+h c, encoded by WP_004084487 or WP_004089027 or WP_027700422.
- h e H+ [extracellular space] + thym e Thymine C5H6N2O2 [extracellular space] <=> h c H+ [cytosol] + thym c Thymine C5H6N2O2 [cytosol]. h e+thym e⇌h c+thym c, no gene assigned.
- 4 h c H+ [cytosol] + nadh c Nicotinamide adenine dinucleotide - reduced [cytosol] + q8 c Ubiquinone-8 [cytosol] => nad c Nicotinamide adenine dinucleotide [cytosol] + 3 h p H+ [periplasm] + q8h2 c Ubiquinol-8 [cytosol]. 4.0h c+nadh c+q8 c→nad c+q8h2 c+3.0h p (EC 1.6.5.3), no gene assigned.
- ddca p Dodecanoate (n-C12:0) [periplasm] + h p H+ [periplasm] + atp c ATP C10H12N5O13P3 [cytosol] + coa c Coenzyme A [cytosol] => amp c AMP C10H12N5O7P [cytosol] + ddcacoa c Dodecanoyl-CoA (n-C12:0CoA) [cytosol] + h c H+ [cytosol] + ppi c Diphosphate [cytosol]. atp c+coa c+ddca p+h p→amp c+ddcacoa c+h c+ppi c, encoded by WP_004090576 or WP_004087830.
- pnto R e (R)-Pantothenate [extracellular space] + h e H+ [extracellular space] <=> h c H+ [cytosol] + pnto R c (R)-Pantothenate [cytosol]. h e+pnto R e⇌h c+pnto R c, encoded by WP_011097677.
- h c H+ [cytosol] + 3mba c 3 methylbutanoic acid [cytosol] <=> h e H+ [extracellular space] + 3mba e 3 methylbutanoic acid [extracellular space]. h c+3mba c⇌h e+3mba e, no gene assigned.
- 3mba e 3 methylbutanoic acid [extracellular space] => 3mba_e_3 methylbutanoic acid_C5H9O2 [outside]. 3mba_e⇌, no gene assigned.
- h e H+ [extracellular space] + asp L e L-Aspartate [extracellular space] => h c H+ [cytosol] + asp L c L-Aspartate [cytosol]. asp L e+h e→asp L c+h c, no gene assigned.
- pser L e O-Phospho-L-serine [extracellular space] + h e H+ [extracellular space] <=> pser L c O-Phospho-L-serine [cytosol] + h c H+ [cytosol]. h e+pser L e⇌h c+pser L c, no gene assigned.
- fol e Folate [extracellular space] + h e H+ [extracellular space] <=> h c H+ [cytosol] + fol c Folate [cytosol]. h e+fol e⇌h c+fol c, no gene assigned.
- h e H+ [extracellular space] + 2pglyc e 2-Phosphoglycolate [extracellular space] <=> h c H+ [cytosol] + 2pglyc c 2-Phosphoglycolate [cytosol]. h e+2pglyc e⇌2pglyc c+h c, no gene assigned.
- h e H+ [extracellular space] + cit e Citrate [extracellular space] <=> h c H+ [cytosol] + cit c Citrate [cytosol]. cit e+h e⇌cit c+h c, encoded by WP_004083472.
- h e H+ [extracellular space] + cit c Citrate [cytosol] => h c H+ [cytosol] + cit e Citrate [extracellular space]. cit c+h e⇌h c+cit e, no gene assigned. Closed in the default model.
- ca2 e Calcium [extracellular space] + h e H+ [extracellular space] + cit e Citrate [extracellular space] => h c H+ [cytosol] + ca2 c Calcium [cytosol] + cit c Citrate [cytosol]. ca2 e+cit e+h e→ca2 c+cit c+h c, encoded by WP_004083472.
- 2 h c H+ [cytosol] + mg2 p Magnesium [periplasm] <=> mg2 c Magnesium [cytosol] + 2 h p H+ [periplasm]. 2.0h c+mg2 p⇌mg2 c+2.0h p, no gene assigned.
- 2 h p H+ [periplasm] + fum p Fumarate [periplasm] => 2 h c H+ [cytosol] + fum c Fumarate [cytosol]. fum p+2.0h p→fum c+2.0h c, encoded by WP_004084487 or WP_004089027 or WP_027700422.
- h e H+ [extracellular space] + hqn e Hydroquinone [extracellular space] <=> h c H+ [cytosol] + hqn c Hydroquinone [cytosol]. h e+hqn e⇌h c+hqn c, no gene assigned.
- amp e AMP C10H12N5O7P [extracellular space] + h e H+ [extracellular space] <=> amp c AMP C10H12N5O7P [cytosol] + h c H+ [cytosol]. amp e+h e⇌amp c+h c, no gene assigned.
- h p H+ [periplasm] + tyr L p L-Tyrosine [periplasm] <=> tyr L c L-Tyrosine [cytosol] + h c H+ [cytosol]. h p+tyr L p⇌h c+tyr L c, encoded by WP_004090194 or WP_004087620.
- h e H+ [extracellular space] + man6p e D-Mannose 6-phosphate [extracellular space] <=> h c H+ [cytosol] + man6p c D-Mannose 6-phosphate [cytosol]. h e+man6p e⇌h c+man6p c, no gene assigned.
- h e H+ [extracellular space] + btd_RR_e_ R R 2 3 Butanediol C4H10O2 [extracellular space] <=> h c H+ [cytosol] + btd_RR_c_ R R 2 3 Butanediol C4H10O2 [cytosol]. h e+btd RR e⇌h c+btd RR c, no gene assigned.
- btd_RR_c_ R R 2 3 Butanediol C4H10O2 [cytosol] <=> btd_RR_e_ R R 2 3 Butanediol C4H10O2 [extracellular space]. btd RR c⇌btd RR e, no gene assigned.
- pyr p Pyruvate [periplasm] + h p H+ [periplasm] <=> h c H+ [cytosol] + pyr c Pyruvate [cytosol]. h p+pyr p⇌h c+pyr c, no gene assigned.
- h e H+ [extracellular space] + lcts e Lactose C12H22O11 [extracellular space] <=> lcts c Lactose C12H22O11 [cytosol] + h c H+ [cytosol]. h e+lcts e⇌h c+lcts c, no gene assigned.
- thr L e L-Threonine [extracellular space] + h e H+ [extracellular space] <=> thr L c L-Threonine [cytosol] + h c H+ [cytosol]. h e+thr L e⇌h c+thr L c, no gene assigned.
- h c H+ [cytosol] + 2h3mp c 2 hydroxy 3 methyl pentanoate [cytosol] => h e H+ [extracellular space] + 2h3mp e 2 hydroxy 3 methyl pentanoate [extracellular space]. h c+2h3mp c→h e+2h3mp e, no gene assigned.
- 2h3mp e 2 hydroxy 3 methyl pentanoate [extracellular space] => 2h3mp_e_2 hydroxy 3 methyl pentanoate_C6H8O6PS [outside]. 2h3mp_e⇌, no gene assigned.
- h e H+ [extracellular space] + 2pg e D-Glycerate 2-phosphate [extracellular space] => h c H+ [cytosol] + 2pg c D-Glycerate 2-phosphate [cytosol]. h e+2pg e→2pg c+h c, no gene assigned.
- 4abut e 4-Aminobutanoate [extracellular space] + h e H+ [extracellular space] <=> 4abut c 4-Aminobutanoate [cytosol] + h c H+ [cytosol]. 4abut e+h e⇌4abut c+h c, no gene assigned.
- gmp e GMP C10H12N5O8P [extracellular space] + h e H+ [extracellular space] <=> h c H+ [cytosol] + gmp c GMP C10H12N5O8P [cytosol]. gmp e+h e⇌gmp c+h c, no gene assigned.
- 2hxmp e 2 Hydroxymethyl phenol C7H8O2 [extracellular space] + h e H+ [extracellular space] <=> h c H+ [cytosol] + 2hxmp c 2 Hydroxymethyl phenol C7H8O2 [cytosol]. h e+2hxmp e⇌h c+2hxmp c, no gene assigned.
- h e H+ [extracellular space] + 5mtr e 5-Methylthio-D-ribose [extracellular space] <=> h c H+ [cytosol] + 5mtr c 5-Methylthio-D-ribose [cytosol]. 5mtr e+h e⇌5mtr c+h c, no gene assigned.
- h e H+ [extracellular space] + 3cmp e 3 CMP C9H12N3O8P [extracellular space] <=> h c H+ [cytosol] + 3cmp c 3 CMP C9H12N3O8P [cytosol]. 3cmp e+h e⇌h c+3cmp c, no gene assigned.
- h e H+ [extracellular space] + ump e UMP C9H11N2O9P [extracellular space] <=> h c H+ [cytosol] + ump c UMP C9H11N2O9P [cytosol]. h e+ump e⇌h c+ump c, no gene assigned.
- h e H+ [extracellular space] + acac e Acetoacetate [extracellular space] <=> h c H+ [cytosol] + acac c Acetoacetate [cytosol]. acac e+h e⇌acac c+h c, no gene assigned.
- h e H+ [extracellular space] + citr L e L-Citrulline [extracellular space] <=> h c H+ [cytosol] + citr L c L-Citrulline [cytosol]. h e+citr L e⇌citr L c+h c, no gene assigned.
- h e H+ [extracellular space] + alltn e Allantoin [extracellular space] <=> h c H+ [cytosol] + alltn c Allantoin [cytosol]. alltn e+h e⇌alltn c+h c, no gene assigned.
- akg e 2-Oxoglutarate [extracellular space] + h e H+ [extracellular space] <=> akg c 2-Oxoglutarate [cytosol] + h c H+ [cytosol]. akg e+h e⇌akg c+h c, no gene assigned.
- h p H+ [periplasm] + akg p 2-Oxoglutarate [periplasm] <=> akg c 2-Oxoglutarate [cytosol] + h c H+ [cytosol]. akg p+h p⇌akg c+h c, encoded by WP_004089061.
- h p H+ [periplasm] + asn L p L-Asparagine [periplasm] <=> h c H+ [cytosol] + asn L c L-Asparagine [cytosol]. asn L p+h p⇌asn L c+h c, encoded by WP_004087620.
- pacald p Phenylacetaldehyde [periplasm] + h p H+ [periplasm] <=> h c H+ [cytosol] + pacald c Phenylacetaldehyde [cytosol]. h p+pacald p⇌h c+pacald c, no gene assigned.
- phe L p L-Phenylalanine [periplasm] + h p H+ [periplasm] <=> h c H+ [cytosol] + phe L c L-Phenylalanine [cytosol]. h p+phe L p⇌h c+phe L c, encoded by WP_004090194 or WP_004087620.
- h e H+ [extracellular space] + lys L e L-Lysine [extracellular space] <=> h c H+ [cytosol] + lys L c L-Lysine [cytosol]. h e+lys L e⇌h c+lys L c, encoded by WP_004090194.
- pi c Phosphate [cytosol] + adp c ADP C10H12N5O10P2 [cytosol] + h c H+ [cytosol] + na1 e Sodium [extracellular space] => na1 c Sodium [cytosol] + atp c ATP C10H12N5O13P3 [cytosol] + h2o c H2O H2O [cytosol]. atp c+h2o c+na1 c←adp c+h c+pi c+na1 e (EC 3.6.3.7, 3.6.3.15), encoded by WP_012382531 and WP_004085473 and WP_014607693 and WP_011097662 and WP_004088453 and WP_011097618 and WP_011097996.
- 3amp e 3 AMP C10H12N5O7P [extracellular space] + h e H+ [extracellular space] <=> h c H+ [cytosol] + 3amp c 3 AMP C10H12N5O7P [cytosol]. 3amp e+h e⇌h c+3amp c, no gene assigned.
- h p H+ [periplasm] + trp L p L-Tryptophan [periplasm] <=> h c H+ [cytosol] + trp L c L-Tryptophan [cytosol]. h p+trp L p⇌h c+trp L c, encoded by WP_004090194 or WP_004087620.
- h e H+ [extracellular space] + pep e Phosphoenolpyruvate [extracellular space] <=> h c H+ [cytosol] + pep c Phosphoenolpyruvate [cytosol]. h e+pep e⇌h c+pep c, no gene assigned.
- h e H+ [extracellular space] + pser D e D-O-Phosphoserine [extracellular space] <=> h c H+ [cytosol] + pser D c D-O-Phosphoserine [cytosol]. h e+pser D e⇌h c+pser D c, no gene assigned.
- h e H+ [extracellular space] + 6pgc e 6-Phospho-D-gluconate [extracellular space] <=> h c H+ [cytosol] + 6pgc c 6-Phospho-D-gluconate [cytosol]. h e+6pgc e⇌6pgc c+h c, no gene assigned.
- h c H+ [cytosol] + indole c Indole [cytosol] => h p H+ [periplasm] + indole p Indole [periplasm]. h c+indole c→h p+indole p, encoded by WP_004087993 and WP_011097897 and WP_004572837 and WP_004088505 and WP_004090096 and WP_011097880.
- h p H+ [periplasm] + hdca p Hexadecanoate (n-C16:0) [periplasm] + atp c ATP C10H12N5O13P3 [cytosol] + coa c Coenzyme A [cytosol] => amp c AMP C10H12N5O7P [cytosol] + h c H+ [cytosol] + ppi c Diphosphate [cytosol] + pmtcoa c Palmitoyl-CoA (n-C16:0CoA) [cytosol]. atp c+coa c+h p+hdca p→amp c+h c+pmtcoa c+ppi c, encoded by WP_004090576 or WP_004087830.
- dtmp e DTMP C10H13N2O8P [extracellular space] + h e H+ [extracellular space] <=> h c H+ [cytosol] + dtmp c DTMP C10H13N2O8P [cytosol]. dtmp e+h e⇌dtmp c+h c, no gene assigned.
- h e H+ [extracellular space] + pyr e Pyruvate [extracellular space] <=> h c H+ [cytosol] + pyr c Pyruvate [cytosol]. h e+pyr e⇌h c+pyr c, no gene assigned.
- 6 h c H+ [cytosol] + 2 focytcc_c_Ferrocytochrome c C42H50FeN8O6S2 [cytosol] + 0.5 o2 c O2 O2 [cytosol] => 4 h e H+ [extracellular space] + 2 ficytcc_c_Ferricytochrome c C42H50FeN8O6S2 [cytosol] + h2o c H2O H2O [cytosol]. 6.0h c+0.5o2 c+2.0focytcc c→h2o c+4.0h e+2.0ficytcc c (EC 1.9.3.1), no gene assigned.
- h e H+ [extracellular space] + mn2 e Manganese [extracellular space] => h c H+ [cytosol] + mn2 c Manganese [cytosol]. h e+mn2 e→h c+mn2 c, encoded by WP_011097857.
- h e H+ [extracellular space] + lac L e L-Lactate [extracellular space] <=> h c H+ [cytosol] + lac L c L-Lactate [cytosol]. h e+lac L e⇌h c+lac L c, no gene assigned.
- h e H+ [extracellular space] + succ e Succinate [extracellular space] <=> h c H+ [cytosol] + succ c Succinate [cytosol]. h e+succ e⇌h c+succ c, encoded by WP_004084487 or WP_004089027 or WP_027700422.
- h e H+ [extracellular space] + cys L e L-Cysteine [extracellular space] <=> h c H+ [cytosol] + cys L c L-Cysteine [cytosol]. cys L e+h e⇌cys L c+h c, no gene assigned.
- atp c ATP C10H12N5O13P3 [cytosol] + cys L c L-Cysteine [cytosol] + h2o c H2O H2O [cytosol] => pi c Phosphate [cytosol] + adp c ADP C10H12N5O10P2 [cytosol] + h c H+ [cytosol] + cys L p L-Cysteine [periplasm]. atp c+cys L c+h2o c→adp c+h c+pi c+cys L p (EC 3.6.3.21), encoded by WP_004572789 and WP_004088854.
- cys L p L-Cysteine [periplasm] + atp c ATP C10H12N5O13P3 [cytosol] + h2o c H2O H2O [cytosol] => pi c Phosphate [cytosol] + adp c ADP C10H12N5O10P2 [cytosol] + h c H+ [cytosol] + cys L c L-Cysteine [cytosol]. atp c+h2o c+cys L p→adp c+cys L c+h c+pi c (EC 3.6.3.21), no gene assigned.
- h e H+ [extracellular space] + tmp e Trimetaphosphate P3O9 [extracellular space] <=> h c H+ [cytosol] + tmp c Trimetaphosphate P3O9 [cytosol]. h e+tmp e⇌h c+tmp c, no gene assigned.
- 3gmp e Guanosine 3 phosphate C10H12N5O8P [extracellular space] + h e H+ [extracellular space] <=> h c H+ [cytosol] + 3gmp c Guanosine 3 phosphate C10H12N5O8P [cytosol]. 3gmp e+h e⇌h c+3gmp c, no gene assigned.
- 4 h c H+ [cytosol] + nadh c Nicotinamide adenine dinucleotide - reduced [cytosol] + mqn8 c Menaquinone 8 [cytosol] => mql8 c Menaquinol 8 [cytosol] + nad c Nicotinamide adenine dinucleotide [cytosol] + 3 h p H+ [periplasm]. 4.0h c+mqn8 c+nadh c→mql8 c+nad c+3.0h p (EC 1.6.5.3), no gene assigned.
- ala L p L-Alanine [periplasm] + h p H+ [periplasm] => h c H+ [cytosol] + ala L c L-Alanine [cytosol]. ala L p+h p→ala L c+h c, encoded by WP_004090194.
- cbl1 e Cob(I)alamin [extracellular space] + h p H+ [periplasm] => h c H+ [cytosol] + cbl1 p Cob(I)alamin [periplasm]. cbl1 e+h p→h c+cbl1 p, no gene assigned.
- cbl1 p Cob(I)alamin [periplasm] + atp c ATP C10H12N5O13P3 [cytosol] + h2o c H2O H2O [cytosol] => pi c Phosphate [cytosol] + adp c ADP C10H12N5O10P2 [cytosol] + h c H+ [cytosol] + cbl1 c Cob(I)alamin [cytosol]. atp c+h2o c+cbl1 p→adp c+cbl1 c+h c+pi c (EC 3.6.3.33), no gene assigned.
- 2 pi c Phosphate [cytosol] + f6p e D-Fructose 6-phosphate [extracellular space] => 2 pi e Phosphate [extracellular space] + f6p c D-Fructose 6-phosphate [cytosol]. 2.0pi c+f6p e→f6p c+2.0pi e, no gene assigned.
- pi e Phosphate [extracellular space] + atp c ATP C10H12N5O13P3 [cytosol] + h2o c H2O H2O [cytosol] => 2 pi c Phosphate [cytosol] + adp c ADP C10H12N5O10P2 [cytosol] + h c H+ [cytosol]. atp c+h2o c+pi e→adp c+h c+2.0pi c (EC 3.6.3.27), no gene assigned.
- 2 pi c Phosphate [cytosol] + g1p e D-Glucose 1-phosphate [extracellular space] => 2 pi e Phosphate [extracellular space] + g1p c D-Glucose 1-phosphate [cytosol]. 2.0pi c+g1p e→g1p c+2.0pi e, no gene assigned.
- 2 pi c Phosphate [cytosol] + g6p e D-Glucose 6-phosphate [extracellular space] => 2 pi e Phosphate [extracellular space] + g6p c D-Glucose 6-phosphate [cytosol]. 2.0pi c+g6p e→g6p c+2.0pi e, no gene assigned.
- orot p Orotate C5H3N2O4 [periplasm] + 2 h p H+ [periplasm] => 2 h c H+ [cytosol] + orot c Orotate C5H3N2O4 [cytosol]. 2.0h p+orot p→2.0h c+orot c, encoded by WP_004084487 or WP_004089027 or WP_027700422.
- h p H+ [periplasm] + cd2 c Cadmium [cytosol] => cd2 p Cadmium [periplasm] + h c H+ [cytosol]. cd2 c+h p→h c+cd2 p, encoded by WP_011098079.
- h p H+ [periplasm] + ni2 c Nickel [cytosol] => h c H+ [cytosol] + ni2 p Nickel [periplasm]. ni2 c+h p→h c+ni2 p, encoded by WP_011098079.
- ni2 p Nickel [periplasm] => ni2 c Nickel [cytosol]. ni2 p→ni2 c, encoded by WP_004087529.
- ni2 p Nickel [periplasm] + atp c ATP C10H12N5O13P3 [cytosol] + h2o c H2O H2O [cytosol] => pi c Phosphate [cytosol] + adp c ADP C10H12N5O10P2 [cytosol] + h c H+ [cytosol] + ni2 c Nickel [cytosol]. atp c+h2o c+ni2 p→adp c+h c+ni2 c+pi c (EC 3.6.3.24), no gene assigned.
- ptrc p Putrescine [periplasm] + h p H+ [periplasm] => h c H+ [cytosol] + ptrc c Putrescine [cytosol]. h p+ptrc p→h c+ptrc c, encoded by WP_004088146 or WP_004090194 or WP_004087620.
- agm p Agmatine [periplasm] + ptrc c Putrescine [cytosol] <=> ptrc p Putrescine [periplasm] + agm c Agmatine [cytosol]. ptrc c+agm p⇌agm c+ptrc p, encoded by WP_004090194 or WP_004087620.
- hxa p Hexanoate (n-C6:0) [periplasm] + h p H+ [periplasm] + atp c ATP C10H12N5O13P3 [cytosol] + coa c Coenzyme A [cytosol] => amp c AMP C10H12N5O7P [cytosol] + h c H+ [cytosol] + hxcoa c Hexanoyl-CoA (n-C6:0CoA) [cytosol] + ppi c Diphosphate [cytosol]. atp c+coa c+h p+hxa p→amp c+h c+hxcoa c+ppi c, encoded by WP_004090576 or WP_004087830.
- h p H+ [periplasm] + mn2 p Manganese [periplasm] => h c H+ [cytosol] + mn2 c Manganese [cytosol]. h p+mn2 p→h c+mn2 c, encoded by WP_011097857.
- ttdca p Tetradecanoate (n-C14:0) [periplasm] + h p H+ [periplasm] + atp c ATP C10H12N5O13P3 [cytosol] + coa c Coenzyme A [cytosol] => amp c AMP C10H12N5O7P [cytosol] + h c H+ [cytosol] + ppi c Diphosphate [cytosol] + tdcoa c Tetradecanoyl-CoA (n-C14:0CoA) [cytosol]. atp c+coa c+h p+ttdca p→amp c+h c+ppi c+tdcoa c, encoded by WP_004090576 or WP_004087830.
- ocdcea p Octadecenoate (n-C18:1) [periplasm] + h p H+ [periplasm] + atp c ATP C10H12N5O13P3 [cytosol] + coa c Coenzyme A [cytosol] => amp c AMP C10H12N5O7P [cytosol] + h c H+ [cytosol] + ppi c Diphosphate [cytosol] + odecoa c Octadecenoyl-CoA (n-C18:1CoA) [cytosol]. atp c+coa c+h p+ocdcea p→amp c+h c+odecoa c+ppi c, encoded by WP_004090576 or WP_004087830.
- hdcea p Hexadecenoate (n-C16:1) [periplasm] + h p H+ [periplasm] + atp c ATP C10H12N5O13P3 [cytosol] + coa c Coenzyme A [cytosol] => amp c AMP C10H12N5O7P [cytosol] + h c H+ [cytosol] + ppi c Diphosphate [cytosol] + hdcoa c Hexadecenoyl-CoA (n-C16:1CoA) [cytosol]. atp c+coa c+h p+hdcea p→amp c+h c+hdcoa c+ppi c, encoded by WP_004090576 or WP_004087830.
- hom L c L-Homoserine [cytosol] + h p H+ [periplasm] => h c H+ [cytosol] + hom L p L-Homoserine [periplasm]. hom L c+h p→h c+hom L p, encoded by WP_004089025.
- zn2 c Zinc [cytosol] + h p H+ [periplasm] => h c H+ [cytosol] + zn2 p Zinc [periplasm]. zn2 c+h p→h c+zn2 p, encoded by WP_011098079.
- zn2 p Zinc [periplasm] + atp c ATP C10H12N5O13P3 [cytosol] + h2o c H2O H2O [cytosol] => pi c Phosphate [cytosol] + adp c ADP C10H12N5O10P2 [cytosol] + h c H+ [cytosol] + zn2 c Zinc [cytosol]. atp c+h2o c+zn2 p→adp c+h c+pi c+zn2 c (EC 3.6.3.5), no gene assigned.
- h e H+ [extracellular space] + zn2 c Zinc [cytosol] + k e Potassium [extracellular space] => h c H+ [cytosol] + zn2 e Zinc [extracellular space] + k c Potassium [cytosol]. zn2 c+h e+k e→h c+k c+zn2 e, encoded by WP_011098079.
- h p H+ [periplasm] + k c Potassium [cytosol] => h c H+ [cytosol] + k p Potassium [periplasm]. k c+h p→h c+k p, encoded by WP_011097946.
- zn2 e Zinc [extracellular space] + atp c ATP C10H12N5O13P3 [cytosol] + h2o c H2O H2O [cytosol] => pi c Phosphate [cytosol] + adp c ADP C10H12N5O10P2 [cytosol] + h c H+ [cytosol] + zn2 c Zinc [cytosol]. atp c+h2o c+zn2 e→adp c+h c+pi c+zn2 c (EC 3.6.3.5), no gene assigned.
- h e H+ [extracellular space] + zn2 e Zinc [extracellular space] + cit e Citrate [extracellular space] => h c H+ [cytosol] + zn2 c Zinc [cytosol] + cit c Citrate [cytosol]. cit e+h e+zn2 e→cit c+h c+zn2 c, encoded by WP_004083472.
- ala D p D-Alanine [periplasm] + h p H+ [periplasm] => h c H+ [cytosol] + ala D c D-Alanine [cytosol]. ala D p+h p→ala D c+h c, encoded by WP_004090194.
- h p H+ [periplasm] + 23dappa p 2,3-diaminopropionate [periplasm] => h c H+ [cytosol] + 23dappa c 2,3-diaminopropionate [cytosol]. 23dappa p+h p→23dappa c+h c, no gene assigned.
- h p H+ [periplasm] + ocdca p Octadecanoate (n-C18:0) [periplasm] + atp c ATP C10H12N5O13P3 [cytosol] + coa c Coenzyme A [cytosol] => amp c AMP C10H12N5O7P [cytosol] + h c H+ [cytosol] + ppi c Diphosphate [cytosol] + stcoa c Stearoyl-CoA (n-C18:0CoA) [cytosol]. atp c+coa c+h p+ocdca p→amp c+h c+ppi c+stcoa c, encoded by WP_004090576 or WP_004087830.
- 2 h p H+ [periplasm] + mal L p L-Malate [periplasm] => 2 h c H+ [cytosol] + mal L c L-Malate [cytosol]. 2.0h p+mal L p→2.0h c+mal L c, encoded by WP_004084487 or WP_004089027 or WP_027700422.
- ser D p D-Serine [periplasm] + h p H+ [periplasm] => h c H+ [cytosol] + ser D c D-Serine [cytosol]. h p+ser D p→h c+ser D c, encoded by WP_004090194.
- gly p Glycine [periplasm] + h p H+ [periplasm] => h c H+ [cytosol] + gly c Glycine [cytosol]. gly p+h p→gly c+h c, encoded by WP_004090194.
- fecrm e Ferrichrome [extracellular space] + h p H+ [periplasm] => h c H+ [cytosol] + fecrm p Ferrichrome [periplasm]. fecrm e+h p→h c+fecrm p, no gene assigned.
- fecrm p Ferrichrome [periplasm] + atp c ATP C10H12N5O13P3 [cytosol] + h2o c H2O H2O [cytosol] => pi c Phosphate [cytosol] + adp c ADP C10H12N5O10P2 [cytosol] + h c H+ [cytosol] + fecrm c Ferrichrome [cytosol]. atp c+h2o c+fecrm p→adp c+fecrm c+h c+pi c (EC 3.6.3.34), no gene assigned.
- h p H+ [periplasm] + mmet p S-Methyl-L-methionine [periplasm] => mmet c S-Methyl-L-methionine [cytosol] + h c H+ [cytosol]. h p+mmet p→h c+mmet c, encoded by WP_004087620.
- mal D p D-Malate [periplasm] + 2 h p H+ [periplasm] => 2 h c H+ [cytosol] + mal D c D-Malate [cytosol]. 2.0h p+mal D p→2.0h c+mal D c, encoded by WP_004084487 or WP_004089027 or WP_027700422.
- skm p Shikimate [periplasm] + h p H+ [periplasm] => h c H+ [cytosol] + skm c Shikimate [cytosol]. h p+skm p→h c+skm c, encoded by WP_004089061.
- asp L p L-Aspartate [periplasm] + h p H+ [periplasm] => h c H+ [cytosol] + asp L c L-Aspartate [cytosol]. asp L p+h p→asp L c+h c, encoded by WP_004084487 or WP_004089027 or WP_027700422.
- h p H+ [periplasm] + cbi e Cobinamide [extracellular space] => h c H+ [cytosol] + cbi p Cobinamide [periplasm]. cbi e+h p→h c+cbi p, no gene assigned.
- cbi p Cobinamide [periplasm] + atp c ATP C10H12N5O13P3 [cytosol] + h2o c H2O H2O [cytosol] => pi c Phosphate [cytosol] + adp c ADP C10H12N5O10P2 [cytosol] + h c H+ [cytosol] + cbi c Cobinamide [cytosol]. atp c+h2o c+cbi p→adp c+cbi c+h c+pi c (EC 3.6.3.33), no gene assigned.
- h p H+ [periplasm] + fe3hox e Fe(III)hydroxamate [extracellular space] => h c H+ [cytosol] + fe3hox p Fe(III)hydroxamate [periplasm]. fe3hox e+h p→h c+fe3hox p, no gene assigned.
- fe3hox p Fe(III)hydroxamate [periplasm] + atp c ATP C10H12N5O13P3 [cytosol] + h2o c H2O H2O [cytosol] => pi c Phosphate [cytosol] + adp c ADP C10H12N5O10P2 [cytosol] + h c H+ [cytosol] + fe3hox c Fe(III)hydroxamate [cytosol]. atp c+h2o c+fe3hox p→adp c+fe3hox c+h c+pi c, no gene assigned.
- ttdcea p Tetradecenoate (n-C14:1) [periplasm] + h p H+ [periplasm] + atp c ATP C10H12N5O13P3 [cytosol] + coa c Coenzyme A [cytosol] => amp c AMP C10H12N5O7P [cytosol] + tdecoa c Tetradecenoyl-CoA (n-C14:1CoA) [cytosol] + h c H+ [cytosol] + ppi c Diphosphate [cytosol]. atp c+coa c+h p+ttdcea p→amp c+h c+ppi c+tdecoa c, encoded by WP_004090576 or WP_004087830.
- feenter e Fe-enterobactin [extracellular space] + h p H+ [periplasm] => h c H+ [cytosol] + feenter p Fe-enterobactin [periplasm]. feenter e+h p→h c+feenter p, no gene assigned.
- feenter p Fe-enterobactin [periplasm] + atp c ATP C10H12N5O13P3 [cytosol] + h2o c H2O H2O [cytosol] => feenter c Fe-enterobactin [cytosol] + pi c Phosphate [cytosol] + adp c ADP C10H12N5O10P2 [cytosol] + h c H+ [cytosol]. atp c+h2o c+feenter p→adp c+feenter c+h c+pi c (EC 3.6.3.34), no gene assigned.
- h p H+ [periplasm] + fe3dhbzs e Ferric 2,3-dihydroxybenzoylserine [extracellular space] => h c H+ [cytosol] + fe3dhbzs p Ferric 2,3-dihydroxybenzoylserine [periplasm]. fe3dhbzs e+h p→h c+fe3dhbzs p, no gene assigned.
- fe3dhbzs p Ferric 2,3-dihydroxybenzoylserine [periplasm] + atp c ATP C10H12N5O13P3 [cytosol] + h2o c H2O H2O [cytosol] => pi c Phosphate [cytosol] + adp c ADP C10H12N5O10P2 [cytosol] + h c H+ [cytosol] + fe3dhbzs c Ferric 2,3-dihydroxybenzoylserine [cytosol]. atp c+h2o c+fe3dhbzs p→adp c+fe3dhbzs c+h c+pi c, no gene assigned.